One subsystem of Path2Models BMID000000140953, a genome-scale metabolic model of Ralstonia solanacearum CFBP2957: 5 reactions and 8 genes.
The model assigns no subsystems; reactions are grouped by the KEGG pathway of their KEGG reaction, so a group may be only a fragment of its pathway. Arrows are two-way because the pipeline did not curate directions.

1. R03898, EC 4.2.1.35
   H2O + citraconate(2-) ⇌ D-erythro-3-methylmalate(2-)  (intracellular)
   Genes: RCFBP_11395 or RCFBP_11396

2. (2R,3S)-3-methylmalate:NAD+ oxidoreductase, EC 1.1.1.85, 1.1.1.n5
   NADH(2-) + CO(2) + 2-oxobutanoate ⇌ D-erythro-3-methylmalate(2-) + NAD(+)  (intracellular)
   Genes: RCFBP_11397

3. (R)-2-Methylmalate hydro-lyase, EC 4.2.1.35
   H2O + citraconate(2-) ⇌ D-citramalate(2-)  (intracellular)
   Genes: RCFBP_11395 or RCFBP_11396

4. pyruvate:pyruvate acetaldehydetransferase (decarboxylating), EC 2.2.1.6, 4.1.3.18
   H(+) + 2 pyruvate ⇌ CO(2) + 2-acetyllactate  (intracellular)
   Genes: RCFBP_11312 or RCFBP_11313 or RCFBP_20077

5. Itaconate:CoA ligase (ADP-forming), EC 6.2.1.5
   CoA + itaconate(2-) + ATP ⇌ itaconyl-CoA(5-) + ADP + phosphate  (intracellular)
   Genes: RCFBP_20919 or RCFBP_20920

Subsystem: C5-Branched dibasic acid metabolism